Pathway: Benzoate degradation - Pseudomonas paraeruginosa
KEGG pathway ppaa00362
Organism: Pseudomonas paraeruginosa (Prokaryotes > Bacteria > other Gammaproteobacteria > Pseudomonas)
Derived from the reference map by orthology, which does not show that the pathway is active here.
Class: Metabolism > Xenobiotics biodegradation and metabolism

Catechol ortho-cleavage, catechol => 3-oxoadipate (module M00568, complete in this genome):
Step 1: Catechol => cis,cis-Muconate. Catechol + Oxygen <=> cis,cis-Muconate (R00817, EC 1.13.11.1). Catalysed by catechol 1,2-dioxygenase: catA (B7D75_12645).
Step 2: cis,cis-Muconate <=> (S)-5-Oxo-2,5-dihydrofuran-2-acetate (R06989, EC 5.5.1.1). Catalysed by muconate cycloisomerase: B7D75_12635.
Step 3: (S)-5-Oxo-2,5-dihydrofuran-2-acetate <=> 2-Oxo-2,3-dihydrofuran-5-acetate (R06990, EC 5.3.3.4). Catalysed by muconolactone D-isomerase: catC (B7D75_12640).
Step 4: 2-Oxo-2,3-dihydrofuran-5-acetate => 3-Oxoadipate. 2-Oxo-2,3-dihydrofuran-5-acetate + H2O <=> 3-Oxoadipate (R02991, EC 3.1.1.24). Catalysed by 3-oxoadipate enol-lactonase: pcaD (B7D75_01180), B7D75_08860.

Further reactions:
- 2-Hydroxymuconate <=> gamma-Oxalocrotonate (R03966, EC 5.3.2.6). Catalysed by 4-oxalocrotonate tautomerase: B7D75_14660.
- Benzene-1,2,4-triol => 3-Hydroxy-cis,cis-muconate. Benzene-1,2,4-triol + Oxygen <=> 3-Hydroxy-cis,cis-muconate (R04061, EC 1.13.11.37). Catalysed by hydroxyquinol 1,2-dioxygenase: B7D75_17805.
- 2-Maleylacetate => 3-Oxoadipate. 3-Oxoadipate + NAD+ <=> 2-Maleylacetate + NADH + H+ (R02988, EC 1.3.1.32). Catalysed by maleylacetate reductase: B7D75_17810.
- 3-Oxoadipyl-CoA => Succinyl-CoA + Acetyl-CoA. Succinyl-CoA + Acetyl-CoA <=> CoA + 3-Oxoadipyl-CoA (R00829, EC 2.3.1.16, 2.3.1.174). Catalysed by acetyl-CoA acyltransferase: B7D75_07765, fadA (B7D75_10105); 3-oxoadipyl-CoA thiolase: pcaF (B7D75_01165).
- 2-Maleylacetate => 3-Oxoadipate. 3-Oxoadipate + NADP+ <=> 2-Maleylacetate + NADPH + H+ (R02989, EC 1.3.1.32). Catalysed by maleylacetate reductase: B7D75_17810.
- 3,4-Dihydroxybenzoate => 3-Carboxy-cis,cis-muconate. 3,4-Dihydroxybenzoate + Oxygen <=> 3-Carboxy-cis,cis-muconate (R01631, EC 1.13.11.3). Catalysed by protocatechuate 3,4-dioxygenase, alpha subunit: pcaG (B7D75_00825); protocatechuate 3,4-dioxygenase, beta subunit: pcaH (B7D75_00820).
- 3-Carboxy-cis,cis-muconate => 2-Carboxy-2,5-dihydro-5-oxofuran-2-acetate. 2-Carboxy-2,5-dihydro-5-oxofuran-2-acetate <=> 3-Carboxy-cis,cis-muconate (R03307, EC 5.5.1.2). Catalysed by 3-carboxy-cis,cis-muconate cycloisomerase: B7D75_01175.
- 2-Carboxy-2,5-dihydro-5-oxofuran-2-acetate <=> 2-Oxo-2,3-dihydrofuran-5-acetate. 2-Carboxy-2,5-dihydro-5-oxofuran-2-acetate <=> 2-Oxo-2,3-dihydrofuran-5-acetate + CO2 (R03470, EC 4.1.1.44). Catalysed by 4-carboxymuconolactone decarboxylase: pcaC (B7D75_01185), B7D75_23090.
- 4-Hydroxybenzoate <=> 3,4-Dihydroxybenzoate. 4-Hydroxybenzoate + Oxygen + NADPH + H+ <=> 3,4-Dihydroxybenzoate + NADP+ + H2O (R01298, EC 1.14.13.2). Catalysed by p-hydroxybenzoate 3-monooxygenase: pobA (B7D75_01250).
- 4-Hydroxybenzoyl-CoA => 4-Hydroxybenzoate. 4-Hydroxybenzoyl-CoA + H2O <=> 4-Hydroxybenzoate + CoA (R01301, EC 3.1.2.23). Catalysed by 4-hydroxybenzoyl-CoA thioesterase: ybgC (B7D75_20335).
- 3-Hydroxypimeloyl-CoA => 3-Oxopimeloyl-CoA. 3-Hydroxypimeloyl-CoA + NAD+ <=> 3-Oxopimeloyl-CoA + NADH + H+ (R05305, EC 1.1.1.35). Catalysed by 3-hydroxyacyl-CoA dehydrogenase / enoyl-CoA hydratase / 3-hydroxybutyryl-CoA epimerase: B7D75_16360; 3-hydroxyacyl-CoA dehydrogenase / enoyl-CoA hydratase / 3-hydroxybutyryl-CoA epimerase / enoyl-CoA isomerase: fadB (B7D75_10100).
- 3-Oxopimeloyl-CoA => Glutaryl-CoA. 3-Oxopimeloyl-CoA + CoA <=> Glutaryl-CoA + Acetyl-CoA (R05586, EC 2.3.1.16). Catalysed by acetyl-CoA acyltransferase: B7D75_07765, fadA.
- Glutaryl-CoA => Crotonoyl-CoA. Glutaryl-CoA + Electron-transferring flavoprotein <=> Crotonoyl-CoA + Reduced electron-transferring flavoprotein + CO2 (R02488, EC 1.3.8.6). Catalysed by glutaryl-CoA dehydrogenase: B7D75_02250.
- Crotonoyl-CoA => (S)-3-Hydroxybutanoyl-CoA. (S)-3-Hydroxybutanoyl-CoA <=> Crotonoyl-CoA + H2O (R03026, EC 4.2.1.17). Catalysed by enoyl-CoA hydratase: B7D75_16735; 3-hydroxyacyl-CoA dehydrogenase / enoyl-CoA hydratase / 3-hydroxybutyryl-CoA epimerase: B7D75_16360; 3-hydroxyacyl-CoA dehydrogenase / enoyl-CoA hydratase / 3-hydroxybutyryl-CoA epimerase / enoyl-CoA isomerase: fadB.
- (S)-3-Hydroxybutanoyl-CoA => Acetoacetyl-CoA. (S)-3-Hydroxybutanoyl-CoA + NADP+ <=> Acetoacetyl-CoA + NADPH + H+ (R01976, EC 1.1.1.157). Catalysed by 3-hydroxybutyryl-CoA dehydrogenase: B7D75_07210, B7D75_16740.
- Acetoacetyl-CoA => Acetyl-CoA. 2 Acetyl-CoA <=> CoA + Acetoacetyl-CoA (R00238, EC 2.3.1.16, 2.3.1.9). Catalysed by acetyl-CoA C-acetyltransferase: B7D75_05125, B7D75_12400, B7D75_14990, B7D75_16365, B7D75_24825; acetyl-CoA acyltransferase: B7D75_07765, fadA.
- Benzoate => (1R,6S)-1,6-Dihydroxycyclohexa-2,4-diene-1-carboxylate. Benzoate + NADH + H+ + Oxygen <=> (1R,6S)-1,6-Dihydroxycyclohexa-2,4-diene-1-carboxylate + NAD+ (R05621, EC 1.14.12.10). Catalysed by benzoate/toluate 1,2-dioxygenase subunit alpha: benA (B7D75_12585); benzoate/toluate 1,2-dioxygenase subunit beta: benB (B7D75_12590); benzoate/toluate 1,2-dioxygenase reductase component: B7D75_12595.
- (1R,6S)-1,6-Dihydroxycyclohexa-2,4-diene-1-carboxylate => Catechol. (1R,6S)-1,6-Dihydroxycyclohexa-2,4-diene-1-carboxylate + NAD+ <=> Catechol + NADH + CO2 + H+ (R00813, EC 1.3.1.25). Catalysed by dihydroxycyclohexadiene carboxylate dehydrogenase: B7D75_12600.
- Benzoate => (1R,6S)-1,6-Dihydroxycyclohexa-2,4-diene-1-carboxylate. Benzoate + NADPH + H+ + Oxygen <=> (1R,6S)-1,6-Dihydroxycyclohexa-2,4-diene-1-carboxylate + NADP+ (R05622, EC 1.14.12.10). Catalysed by benzoate/toluate 1,2-dioxygenase subunit alpha: benA; benzoate/toluate 1,2-dioxygenase subunit beta: benB; benzoate/toluate 1,2-dioxygenase reductase component: B7D75_12595.

Compounds on the reference map, across all species:
Pyruvate; Acetyl-CoA; Oxaloacetate; Acetaldehyde; Catechol; Succinyl-CoA; Phenol; 4-Hydroxybenzoate; Benzoate; 2,3-Dihydroxybenzoate; 3,4-Dihydroxybenzoate; Acetoacetyl-CoA; Benzoyl-CoA; Glutaryl-CoA; Hydroquinone; 3-Hydroxybenzoate; 2-Hydroxy-2,4-pentadienoate; 2,5-Dihydroxybenzoate; 2-Hydroxymuconate semialdehyde; 3-Oxoadipate; Crotonoyl-CoA; Pimeloyl-CoA; (S)-3-Hydroxybutanoyl-CoA; 3-Carboxy-cis,cis-muconate; 2-Carboxy-2,5-dihydro-5-oxofuran-2-acetate; Benzene; Resorcinol; 2-Maleylacetate; 3-Oxoadipyl-CoA; Glutaconyl-1-CoA; cis,cis-Muconate; 2-Hydroxymuconate; 4-Methoxybenzoate; Benzene-1,2,4-triol; 4-Hydroxybenzoyl-CoA; gamma-Oxalocrotonate; 2-Oxo-2,3-dihydrofuran-5-acetate; 4-Hydroxy-2-oxopentanoate; 2-Pyrone-4,6-dicarboxylate; 3-Hydroxy-cis,cis-muconate; cis-1,2-Dihydrobenzene-1,2-diol; 4-Carboxy-4-hydroxy-2-oxoadipate; (1E,3E)-4-Hydroxybuta-1,3-diene-1,2,4-tricarboxylate; (1E)-4-Oxobut-1-ene-1,2,4-tricarboxylate; 3-Carboxy-2-hydroxymuconate semialdehyde; 4-Carboxy-2-hydroxymuconate semialdehyde; 3-Carboxy-2,5-dihydro-5-oxofuran-2-acetate; 2-Hydroxy-2-hydropyrone-4,6-dicarboxylate; Parapyruvate; 4-Methylene-2-oxoglutarate; (1R,6S)-1,6-Dihydroxycyclohexa-2,4-diene-1-carboxylate; Cyclohexa-1,5-diene-1-carbonyl-CoA; 2-Aminobenzenesulfonate; 3-Sulfocatechol; 3-Hydroxypimeloyl-CoA; 3-Oxopimeloyl-CoA; 6-Carboxyhex-2-enoyl-CoA; 6-Hydroxycyclohex-1-ene-1-carbonyl-CoA; Cyclohexa-2,5-diene-1-carbonyl-CoA; Cyclohexa-1,4-diene-1-carbonyl-CoA; Cyclohex-1-ene-1-carbonyl-CoA; 2-Hydroxycyclohexane-1-carbonyl-CoA; 2-Oxocyclohexane-1-carbonyl-CoA; 6-Oxocyclohex-1-ene-1-carbonyl-CoA; Cyclohexane-1-carboxylate; Cyclohexane-1-carbonyl-CoA; 5-Carboxy-2-pentenoyl-CoA; (S)-5-Oxo-2,5-dihydrofuran-2-acetate; 3,4-Didehydroadipyl-CoA; 3,4-Didehydroadipyl-CoA semialdehyde; 2,3-Epoxy-2,3-dihydrobenzoyl-CoA; 2,6-Dihydroxybenzoate

Modules complete in this genome:
- Benzoate degradation, benzoate => catechol / methylbenzoate => methylcatechol (M00551)
- Catechol ortho-cleavage, catechol => 3-oxoadipate (M00568)

Related pathways:
- Glycolysis / Gluconeogenesis; Citrate cycle (TCA cycle); Tyrosine metabolism; Phenylalanine metabolism; Chlorocyclohexane and chlorobenzene degradation; Aminobenzoate degradation; Folate biosynthesis
